Phenylalanine, tyrosine and tryptophan biosynthesis in Eubacterium ventriosum
Subsystem of 39496.16 (emmamglass/ProbioticsAndWomensHealth), a genome-scale metabolic model of Eubacterium ventriosum. It holds 22 reactions and 21 genes.
The model file names no subsystems; reactions are grouped by the subsystem or pathway that their identifiers have in BiGG, VMH, KEGG or MetaCyc, so a group may be only a fragment of its pathway.
The model names genes by KEGG entries, such as lne:FZC33_18180. These are probably homologs, not this organism's own genes.

1. L-Arogenate hydro-lyase (decarboxylating), EC 4.2.1.51, 4.2.1.91
   Pretyrosine + H+ => L-Phenylalanine + H2O + CO2  (cytosol)
   Genes: lne:FZC33_18180 or baco:OXB_2668 or rga:RGR602_PC00587 or rob:CK5_29950

2. ATP:shikimate 3-phosphotransferase, EC 2.7.1.71
   Shikimate + ATP <=> ADP + H+ + 3-phosphoshikimate  (cytosol)
   Genes: rho:RHOM_02235

3. 3-Phosphoshikimate 1-Carboxyvinyltransferase, EC 2.5.1.19
   3-phosphoshikimate + Phosphoenolpyruvate => 5-O--1-Carboxyvinyl-3-phosphoshikimate + Phosphate  (cytosol)
   Genes: eel:EUBELI_00357

4. Chorismate Synthase, EC 4.2.3.5
   5-O--1-Carboxyvinyl-3-phosphoshikimate => Phosphate + Chorismate  (cytosol)
   Genes: rho:RHOM_06190

5. ANS, EC 4.1.3.27
   Chorismate + L-Glutamine => Pyruvate + L-Glutamate + H+ + Anthranilate  (cytosol)
   Genes: bfi:CIY_15110 or anr:Ana3638_14695

6. ANPRT, EC 2.4.2.18
   Anthranilate + PRPP => N-5-phosphoribosyl-anthranilate + PPi + H+  (cytosol)
   Genes: cpy:Cphy_3846 or daa:AKL17_1428

7. Pra Isomerase, EC 5.3.1.24
   N-5-phosphoribosyl-anthranilate <=> 1-(2-carboxyphenylamino)-1-deoxyribulose 5-phosphate  (cytosol)
   Genes: anr:Ana3638_14715

8. 1-(2-Carboxyphenylamino)-1-deoxy-D-ribulose-5-phosphate, EC 4.1.1.48
   H+ + 1-(2-carboxyphenylamino)-1-deoxyribulose 5-phosphate => H2O + CO2 + Indoleglycerol phosphate  (cytosol)
   Genes: anr:Ana3638_14710

9. (1S,2R)-1-C-(Indol-3-Yl)Glycerol 3-Phosphate D-Glyceraldehyde-3-Phosphate-Lyase, EC 4.1.2.8, 4.2.1.20
   Indoleglycerol phosphate <=> indol + Glyceraldehyde3-phosphate  (cytosol)
   Genes: acel:acsn021_22010 or anr:Ana3638_14720

10. L-Serine hydro-lyase (adding indoleglycerol-phosphate), EC 4.2.1.122, 4.2.1.20
   L-Serine + indol => L-Tryptophan + H2O  (cytosol)
   Genes: acel:acsn021_22010 or anr:Ana3638_14720

11. Chorismate Pyruvate-Lyase (Amino-Accepting; Anthranilate-Forming), EC 4.1.3.27
   NH3 + Chorismate => H2O + Pyruvate + H+ + Anthranilate  (cytosol)
   Genes: bfi:CIY_15110 or anr:Ana3638_14695

12. Chorismate Mutase, EC 5.4.99.5
   Chorismate => Prephenate  (cytosol)
   Genes: rob:CK5_29950

13. Prephenate Dehydratase, EC 4.2.1.51, 4.2.1.91
   Prephenate + H+ => Phenylpyruvate + H2O + CO2  (cytosol)
   Genes: lne:FZC33_18180 or baco:OXB_2668 or rga:RGR602_PC00587 or rob:CK5_29950

14. Prephenate Dehydrogenase, EC 1.3.1.12
   NAD + Prephenate => NADH + CO2 + p-hydroxyphenylpyruvate  (cytosol)
   Genes: byl:A4V09_07950

15. L-arogenate:2-oxoglutarate aminotransferase, EC 2.6.1.57, 2.6.1.78
   Oxaloacetate + Pretyrosine <=> L-Aspartate + Prephenate  (cytosol)
   Genes: mdv:C5Q96_00430

16. shikimate:NAD+ 3-oxidoreductase, EC 1.1.1.-, 1.1.1.282
   NAD + Shikimate <=> NADH + H+ + 3-Dehydroshikimate  (cytosol)
   Genes: cct:CC1_23550

17. 3-DEHYDROQUINATE-DEHYDRATASE-RXN, EC 4.2.1.10
   5-Dehydroquinate <=> 3-Dehydroshikimate + H2O  (cytosol)
   Genes: bhan:CGC63_05375

18. Shikimate 5-Dehydrogenase, EC 1.1.1.25, 1.1.1.282
   NADP + Shikimate <=> NADPH + H+ + 3-Dehydroshikimate  (cytosol)
   Genes: cct:CC1_23550

19. L-quinate:NADP+ 3-oxidoreductase, EC 1.1.1.282
   Quinate + NADP <=> NADPH + H+ + 5-Dehydroquinate  (cytosol)
   Genes: cct:CC1_23550

20. L-Quinate:Nad+ 3-Oxidoreductase, EC 1.1.1.24, 1.1.1.282
   Quinate + NAD <=> 5-Dehydroquinate + NADH + H+  (cytosol)
   Genes: cct:CC1_23550

21. Dahpsyn-Rxn.N, EC 2.5.1.54, 4.1.2.15
   H2O + Phosphoenolpyruvate + D-Erythrose4-phosphate => Phosphate + DAHP  (cytosol)
   Genes: esr:ES1_05350

22. 3-Dehydroquinate-Synthase-Rxn.D, EC 4.2.3.4
   DAHP => Phosphate + 5-Dehydroquinate  (cytosol)
   Genes: eel:EUBELI_01151

Genes: lne:FZC33_18180, baco:OXB_2668, rga:RGR602_PC00587, rob:CK5_29950, byl:A4V09_07950, cpy:Cphy_3846, daa:AKL17_1428, bfi:CIY_15110, anr:Ana3638_14695, eel:EUBELI_00357, bhan:CGC63_05375, rho:RHOM_02235, rho:RHOM_06190, eel:EUBELI_01151, anr:Ana3638_14715, acel:acsn021_22010, anr:Ana3638_14720, cct:CC1_23550, mdv:C5Q96_00430, anr:Ana3638_14710, esr:ES1_05350